One subsystem of bin_43_metaspades (gzampieri/coco_paper), a genome-scale metabolic model of an organism or community that the file does not name: 5 reactions and 3 genes.
The model file names no subsystems; reactions are grouped by the subsystem or pathway that their identifiers have in BiGG, VMH, KEGG or MetaCyc, so a group may be only a fragment of its pathway.

1. Adenosine 5'-phosphosulfate reductase;, EC 1.8.4.10
   Adenosine 5'-phosphosulfate + Reduced thioredoxin → AMP + 2 H+ + Sulfite + Oxidized thioredoxin  (cytosol)
   Genes: bin_43_metaspades__2_416

2. Sulfite reductase (NADPH2), EC 1.8.1.2
   5 H+ + 3 NADPH + Sulfite → 3 H2O + Hydrogen sulfide + 3 NADP+  (cytosol)
   Genes: bin_43_metaspades__2_418

3. Thiosulfate Reductase, EC 2.8.1.3
   2 Reduced glutathione + Thiosulfate ⇌ Oxidized glutathione + Hydrogen sulfide + Sulfite  (cytosol)

4. FMNH2 dependent monooxygenase
   Reduced FMN + O2 + Taurine → Aminoacetaldehyde + FMN + H+ + H2O + Sulfite  (cytosol)

5. Aminoacetaldehyde oxidation
   Aminoacetaldehyde + H2O + NAD+ → Glycine + 2 H+ + NADH  (cytosol)
   Genes: bin_43_metaspades__2_311

Subsystem: Sulfur metabolism